1965661.0 (lanl/friendlyNets): Galactose metabolism
Organism: Pseudoflavonifractor sp. An85
13 reactions and 17 genes.
The model file names no subsystems; reactions are grouped by the subsystem or pathway that their identifiers have in BiGG, VMH, KEGG or MetaCyc, so a group may be only a fragment of its pathway.

1. ATP:D-tagatose-6-phosphate 1-phosphotransferase, EC 2.7.1.11, 2.7.1.144, 2.7.1.56
   D-Tagatose 6-phosphate + ATP -> D-Tagatose 1,6-biphosphate + ADP + H+  (cytosol)
   Genes: WP_087254704.1 or WP_087254723.1

2. UDPglucose 4-epimerase, EC 5.1.3.2
   UDP-glucose <-> UDP-galactose  (cytosol)
   Genes: WP_087254032.1

3. UDP-D-galactopyranose furanomutase, EC 5.4.99.9
   UDP-galactose <-> UDP-D-galacto-1,4-furanose  (cytosol)
   Genes: WP_087253478.1

4. UDPglucose:alpha-D-galactose-1-phosphate uridylyltransferase, EC 2.7.7.12
   UDP-glucose + D-Galactose 1-phosphate <-> UDP-galactose + Glucose-1-phosphate  (cytosol)
   Genes: WP_087254034.1

5. Protein-N(pai)-phosphohistidine:sugar N(pai)-phosphotransferase, EC 2.7.1.69
   Dulcose + Protein N-pros-phosphohistidine <-> Protein histidine + Galactitol 1-phosphate  (cytosol)
   Genes: WP_087257724.1 or WP_087257724.1 or WP_087255718.1 or WP_087253425.1 or WP_087257724.1 or WP_087253423.1 or WP_087253003.1 or WP_087253000.1 or WP_087253426.1

6. N-Acetyl-D-galactosamine 6-phosphate amidohydrolase, EC 3.5.1.25
   N-Acetyl-D-galactosamine 6-phosphate + H2O <-> D-Galactosamine 6-phosphate + Acetate  (cytosol)
   Genes: WP_087256583.1

7. a-galactosidase (stachyose), EC 3.2.1.22
   Stachyose + H2O -> Galactose + Melitose  (cytosol)
   Genes: WP_087258116.1 or WP_087255734.1

8. melibiose galactohydrolase, EC 3.2.1.22
   Melibiose + H2O <-> D-Glucose + Galactose  (cytosol)
   Genes: WP_087258116.1 or WP_087255734.1

9. ATP:D-galactose 1-phosphotransferase, EC 2.7.1.6
   ATP + Galactose -> ADP + H+ + D-Galactose 1-phosphate  (cytosol)
   Genes: WP_087254029.1

10. UTP:alpha-D-galactose-1-phosphate uridylyltransferase, EC 2.7.7.10
   D-Galactose 1-phosphate + UTP -> PPi + UDP-galactose  (cytosol)
   Genes: WP_087254034.1

11. Raffinose galactohydrolase, EC 3.2.1.22
   Melitose + H2O -> Sucrose + Galactose  (cytosol)
   Genes: WP_087258116.1 or WP_087255734.1

12. sucrose glucohydrolase, EC 3.2.1.10, 3.2.1.20, 3.2.1.48
   Sucrose + H2O -> D-Glucose + D-Fructose  (cytosol)
   Genes: WP_087253747.1

13. rxn03838, EC 3.2.1.22
   Manninotriose + H2O -> Galactose + Melibiose  (cytosol)
   Genes: WP_087258116.1 or WP_087255734.1